Methionine Metabolism in Faecalibacterium prausnitzii
Subsystem of Faecalibacterium prausnitzii A2 165 (maitevs/proyecto_redes), a genome-scale metabolic model of Faecalibacterium prausnitzii. It holds 5 reactions and 7 genes.
The model file names no subsystems; reactions are grouped by the subsystem or pathway that their identifiers have in BiGG, VMH, KEGG or MetaCyc, so a group may be only a fragment of its pathway.

1. Methionine Adenosyltransferase, EC 2.5.1.6
   ATP-energy + Water + L-methionine => S-Adenosyl-L-methionine + Hydrogenphosphate + Diphosphate  (cytosol)
   Genes: g_1372_peg_2659

2. O-succinylhomoserine lyase (H2S), irreversible, EC 2.5.1.-, 2.5.1.48
   Hydrosulfide + O-Succinyl-L-homoserine => L-homocysteine + Succinate  (cytosol)
   Genes: g_1372_peg_1070 or g_1372_peg_1218

3. Cystathionine Beta-Synthase, EC 4.2.1.22
   L-homocysteine + L-serine => L-cystathionine + Water  (cytosol)
   Genes: 411483_3_2256_5_peg or 411483_3_2728_5_peg

4. S-ribosylhomocysteine cleavage enzyme, EC 4.4.1.21
   S-Ribosyl-L-homocysteine => 4,5-dihydroxy-2,3-pentanedione + L-homocysteine  (cytosol)
   Genes: g_1372_peg_2627

5. Homoserine O-trans-acetylase, EC 2.3.1.31
   Acetyl-CoA + L-homoserine <=> O-Acetyl-L-homoserine + Coenzyme A  (cytosol)
   Genes: 411483_3_2409_peg